Generic genome-scale metabolic model of Homo sapiens (QuantitativeBiology/ai-hackathon-humangem): Leukotriene metabolism (part 2 of 2)
Organism: Homo sapiens
170 reactions and 180 genes.

90. unspecific monooxygenase (6,7-dihydro-5-oxo-LTB4), EC 1.14.14.1
   6,7-dihydro-5-oxo-LTB4 + H+ + NADPH ⇌ 6,7-dihydro-LTB4 + NADP+  (mitochondria)
   Genes: CYP3A43 or CYP3A5 or CYP2E1 or CYP2J2 or CYP1B1 or CYP2C9 or CYP2C8 or CYP1A1 or CYP1A2 or CYP4B1 or CYP2U1 or CYP3A4 or CYP3A7 or CYP2C19 or CYP2S1 or CYP4F11 or CYP4Z1 or CYP4F8 or CYP2F1 or CYP2A13 or CYP2A7 or CYP2A6
   Evidence: PMID 9694844
   MetaNetX MNXR103871

91. long-chain-fatty-acid-CoA ligase (6,7-dihydro-5-oxo-LTB4), EC 6.2.1.3
   6,7-dihydro-5-oxo-LTB4 + ATP + CoA → 5-oxo-12(R)-hydroxy-eicosa-(8E,10E,14Z)-trienoyl-CoA + AMP + PPi  (mitochondria)
   Genes: ACSL4 or ACSBG1 or ACSL3 or ACSBG2 or SLC27A2 or ACSL1 or ACSL6 or ACSL5
   Evidence: PMID 9784915
   MetaNetX MNXR191192

92. acyl-CoA oxidase (5-oxo-12(R)-hydroxy-eicosa-(8E,10E,14Z)-trienoyl-CoA), EC 1.3.3.6
   5-oxo-12(R)-hydroxy-eicosa-(8E,10E,14Z)-trienoyl-CoA + O2 → 5-oxo-12(R)-hydroxy-eicosa-(2E,8E,10E,14Z)-tetraenoyl-CoA + H2O2  (mitochondria)
   Genes: ACOX3 or ACOX1
   Evidence: PMID 7649996
   MetaNetX MNXR103872

93. hydroxyacyl-CoA dehydrogenase trifunctional multienzyme complex, EC 4.2.1.17
   5-oxo-12(R)-hydroxy-eicosa-(2E,8E,10E,14Z)-tetraenoyl-CoA + H2O → 3(S),12(R)-dihydroxy-5-oxo-eicosa-(8E,10E,14Z)-trienoyl-CoA  (mitochondria)
   Genes: HADHA
   Evidence: PMID 7649996
   MetaNetX MNXR103876

94. 3-hydroxyacyl-CoA dehydrogenase, EC 1.1.1.35, 1.1.1.211
   3(S),12(R)-dihydroxy-5-oxo-eicosa-(8E,10E,14Z)-trienoyl-CoA + NAD+ → 3,5-dioxo-12(R)-hydroxy-eicosa-(8E,10E,14Z)-trienoyl-CoA + H+ + NADH  (mitochondria)
   Genes: HSD17B10 and HADHA and HADH
   Evidence: PMID 7649996
   MetaNetX MNXR103877

95. acetyl-CoA C-acyltransferase, EC 2.3.1.16, 1.1.1.211
   3,5-dioxo-12(R)-hydroxy-eicosa-(8E,10E,14Z)-trienoyl-CoA + CoA → 3-oxo-10(R)-hydroxy-octadeca-(6E,8E,12Z)-trienoyl-CoA + acetyl-CoA  (mitochondria)
   Genes: HADHA and HADHB and ACAA2
   Evidence: PMID 7649996
   MetaNetX MNXR103875

96. palmitoyl-CoA hydrolase (3-oxo-10(R)-hydroxy-octadeca-(6E,8E,12Z)-trienoyl-CoA), EC 3.1.2.2
   3-oxo-10(R)-hydroxy-octadeca-(6E,8E,12Z)-trienoyl-CoA + H2O → 3-oxo-10(R)-hydroxy-octadeca-(6E,8E,12Z)-trienoate + CoA + H+  (mitochondria)
   Genes: ACOT7 or ACOT2 or BAAT or ACOT4 or ACOT1 or ACOT6
   Evidence: PMID 11673457
   MetaNetX MNXR103878

97. cytochrome P450 (5-oxo-6-trans-LTB4)
   5-oxo-6-trans-LTB4 + H+ + NADPH ⇌ 6,7-dihydro-5-oxo-LTB4 + NADP+  (endoplasmic reticulum)
   Genes: CYP3A43 or CYP2D6 or CYP3A5 or CYP2E1 or CYP2J2 or CYP1B1 or CYP2C9 or CYP2C8 or CYP1A1 or CYP1A2 or CYP4B1 or CYP2U1 or CYP3A4 or CYP2S1 or CYP4F11 or CYP4Z1 or CYP4F12 or CYP4F8 or CYP2F1 or CYP2A13 or CYP2A7 or CYP2A6
   MetaNetX MNXR205251

98. unspecific monooxygenase (6,7-dihydro-5-oxo-LTB4), EC 1.14.14.1
   6,7-dihydro-5-oxo-LTB4 + H+ + NADPH ⇌ 6,7-dihydro-LTB4 + NADP+  (endoplasmic reticulum)
   Genes: CYP3A43 or CYP2D6 or CYP3A5 or CYP2C18 or CYP2E1 or CYP2J2 or CYP1B1 or CYP2C9 or CYP2C8 or CYP1A1 or CYP1A2 or CYP4B1 or CYP2U1 or CYP3A4 or CYP2C19 or CYP2S1 or CYP4F11 or CYP4Z1 or CYP2B6 or CYP2F1 or CYP2A13 or CYP2A7 or CYP2A6
   Evidence: PMID 9694844
   MetaNetX MNXR103871

99. long-chain-fatty-acid-CoA ligase (6,7-dihydro-5-oxo-LTB4), EC 6.2.1.3
   6,7-dihydro-5-oxo-LTB4 + ATP + CoA → 5-oxo-12(R)-hydroxy-eicosa-(8E,10E,14Z)-trienoyl-CoA + AMP + PPi  (endoplasmic reticulum)
   Genes: ACSL4 or ACSBG1 or ACSL3 or ACSBG2 or SLC27A2 or ACSL1 or ACSL6 or ACSL5
   Evidence: PMID 9784915
   MetaNetX MNXR191192

100. cytochrome P450 (5-oxo-6-trans-LTB4)
   5-oxo-6-trans-LTB4 + H+ + NADPH ⇌ 6,7-dihydro-5-oxo-LTB4 + NADP+  (peroxisome)
   Genes: CYP3A43 or CYP2D6 or CYP3A5 or CYP2C18 or CYP2E1 or CYP2J2 or CYP1B1 or CYP2C9 or CYP2C8 or CYP1A1 or CYP1A2 or CYP4B1 or CYP2U1 or CYP3A4 or CYP3A7 or CYP2S1 or CYP4F11 or CYP4Z1 or CYP4F12 or CYP4F8 or CYP2B6 or CYP2F1 or CYP2A13 or CYP2A7 or CYP2A6
   MetaNetX MNXR205251

101. unspecific monooxygenase (6,7-dihydro-5-oxo-LTB4), EC 1.14.14.1
   6,7-dihydro-5-oxo-LTB4 + H+ + NADPH ⇌ 6,7-dihydro-LTB4 + NADP+  (peroxisome)
   Genes: CYP3A43 or CYP2D6 or CYP3A5 or CYP2C18 or CYP2E1 or CYP2J2 or CYP1B1 or CYP2C8 or CYP1A1 or CYP1A2 or CYP4B1 or CYP2U1 or CYP3A4 or CYP2C19 or CYP2S1 or CYP4F11 or CYP4Z1 or CYP4F12 or CYP2B6 or CYP2F1 or CYP2A13 or CYP2A7 or CYP2A6
   Evidence: PMID 9694844
   MetaNetX MNXR103871

102. long-chain-fatty-acid-CoA ligase (6,7-dihydro-5-oxo-LTB4), EC 6.2.1.3
   6,7-dihydro-5-oxo-LTB4 + ATP + CoA → 5-oxo-12(R)-hydroxy-eicosa-(8E,10E,14Z)-trienoyl-CoA + AMP + PPi  (peroxisome)
   Genes: ACSL4 or ACSBG1 or ACSL3 or ACSBG2 or SLC27A2 or ACSL1 or ACSL6 or ACSL5
   Evidence: PMID 9784915
   MetaNetX MNXR191192

103. acyl-CoA oxidase (5-oxo-12(R)-hydroxy-eicosa-(8E,10E,14Z)-trienoyl-CoA), EC 1.3.3.6
   5-oxo-12(R)-hydroxy-eicosa-(8E,10E,14Z)-trienoyl-CoA + FAD → 5-oxo-12(R)-hydroxy-eicosa-(2E,8E,10E,14Z)-tetraenoyl-CoA + FADH2  (peroxisome)
   Genes: ACOX3 or ACOX1
   Evidence: PMID 7649996
   MetaNetX MNXR103872

104. enoyl-CoA hydratase (5-oxo-12(R)-hydroxy-eicosa-(2E,8E,10E,14Z)-tetraenoyl-CoA), EC 4.2.1.17
   5-oxo-12(R)-hydroxy-eicosa-(2E,8E,10E,14Z)-tetraenoyl-CoA + H2O → 3(S),12(R)-dihydroxy-5-oxo-eicosa-(8E,10E,14Z)-trienoyl-CoA  (peroxisome)
   Genes: HADHA and EHHADH and ECI1 and ECI2
   Evidence: PMID 7649996
   MetaNetX MNXR103876

105. 3-hydroxyacyl-CoA dehydrogenase, EC 1.1.1.35, 1.1.1.211
   3(S),12(R)-dihydroxy-5-oxo-eicosa-(8E,10E,14Z)-trienoyl-CoA + NAD+ → 3,5-dioxo-12(R)-hydroxy-eicosa-(8E,10E,14Z)-trienoyl-CoA + H+ + NADH  (peroxisome)
   Genes: ACAA1 and EHHADH and HSD17B4
   Evidence: PMID 7649996
   MetaNetX MNXR103877

106. acetyl-CoA C-acyltransferase, EC 2.3.1.16
   3,5-dioxo-12(R)-hydroxy-eicosa-(8E,10E,14Z)-trienoyl-CoA + CoA → 3-oxo-10(R)-hydroxy-octadeca-(6E,8E,12Z)-trienoyl-CoA + acetyl-CoA  (peroxisome)
   Genes: ACAA1 and MYO5B
   Evidence: PMID 7649996
   MetaNetX MNXR103875

107. palmitoyl-CoA hydrolase (3-oxo-10(R)-hydroxy-octadeca-(6E,8E,12Z)-trienoyl-CoA), EC 3.1.2.2
   3-oxo-10(R)-hydroxy-octadeca-(6E,8E,12Z)-trienoyl-CoA + H2O → 3-oxo-10(R)-hydroxy-octadeca-(6E,8E,12Z)-trienoate + CoA + H+  (peroxisome)
   Genes: ACOT7 or ACOT2 or BAAT or ACOT4 or ACOT1 or ACOT6
   Evidence: PMID 11673457
   MetaNetX MNXR103878

108. 5-oxo-(6E)-12-epi-LTB4 to 5-oxo-12-HETE conversion
   5-oxo-(6E)-12-epi-LTB4 ⇌ 5-oxo-12-HETE  (cytosol)
   Evidence: PMID 1326548, 7929234

109. carbonyl reductase (NADPH) (5-oxo-(6E)-12-epi-LTB4), EC 1.1.1.184
   5-oxo-(6E)-12-epi-LTB4 + H+ + NADPH ⇌ 6-trans-12-epi-LTB4 + NADP+  (cytosol)
   Genes: DHRS4 or CBR1 or CBR3
   Evidence: PMID 9694844
   MetaNetX MNXR103869

110. carbonyl reductase (NADPH) (5-oxo-(6E)-12-epi-LTB4), EC 1.1.1.184
   5-oxo-(6E)-12-epi-LTB4 + H+ + NADPH ⇌ 6-trans-12-epi-LTB4 + NADP+  (mitochondria)
   Genes: DHRS4 or CBR1 or CBR3
   Evidence: PMID 9694844
   MetaNetX MNXR103869

111. carbonyl reductase (NADPH) (5-oxo-(6E)-12-epi-LTB4), EC 1.1.1.184
   5-oxo-(6E)-12-epi-LTB4 + H+ + NADPH ⇌ 6-trans-12-epi-LTB4 + NADP+  (peroxisome)
   Genes: DHRS4 or CBR1 or CBR3
   Evidence: PMID 9694844
   MetaNetX MNXR103869

112. unspecific monooxygenase (5-oxo-(6E)-12-epi-LTB4), EC 1.14.14.1
   5-oxo-(6E)-12-epi-LTB4 + H+ + NADPH ⇌ 6,7-dihydro-5-oxo-12-epi-LTB4 + NADP+  (cytosol)
   Genes: CYP3A43 or CYP2D6 or CYP3A5 or CYP2E1 or CYP2J2 or CYP1B1 or CYP2C9 or CYP2C8 or CYP1A1 or CYP1A2 or CYP4B1 or CYP2U1 or CYP3A4 or CYP3A7 or CYP2C19 or CYP2S1 or CYP4F11 or CYP4Z1 or CYP4F12 or CYP4F8 or CYP2B6 or CYP2F1 or CYP2A13 or CYP2A7 or CYP2A6
   Evidence: PMID 9694844
   MetaNetX MNXR103870

113. 6,7-dihydro-12-epi-LTB4 oxidation
   6,7-dihydro-12-epi-LTB4 + NADP+ ⇌ 6,7-dihydro-5-oxo-12-epi-LTB4 + H+ + NADPH  (cytosol)
   MetaNetX MNXR205257

114. long-chain-fatty-acid-CoA ligase (6,7-dihydro-5-oxo-12-epi-LTB4), EC 6.2.1.3
   6,7-dihydro-5-oxo-12-epi-LTB4 + ATP + CoA → 5-oxo-12(S)-hydroxy-eicosa-(8E,10E,14Z)-trienoyl-CoA + AMP + PPi  (cytosol)
   Genes: ACSL4 or ACSBG1 or ACSL3 or ACSBG2 or SLC27A2 or ACSL1 or ACSL6 or ACSL5
   Evidence: PMID 9784915
   MetaNetX MNXR103884

115. unspecific monooxygenase (5-oxo-(6E)-12-epi-LTB4), EC 1.14.14.1
   5-oxo-(6E)-12-epi-LTB4 + H+ + NADPH ⇌ 6,7-dihydro-5-oxo-12-epi-LTB4 + NADP+  (mitochondria)
   Genes: CYP3A43 or CYP2D6 or CYP3A5 or CYP2E1 or CYP2J2 or CYP1B1 or CYP2C9 or CYP2C8 or CYP1A1 or CYP1A2 or CYP4B1 or CYP2U1 or CYP3A4 or CYP3A7 or CYP2C19 or CYP2S1 or CYP4F11 or CYP4Z1 or CYP4F12 or CYP4F8 or CYP2B6 or CYP2F1 or CYP2A13 or CYP2A7 or CYP2A6
   Evidence: PMID 9694844
   MetaNetX MNXR103870

116. 6,7-dihydro-12-epi-LTB4 oxidation
   6,7-dihydro-12-epi-LTB4 + NADP+ ⇌ 6,7-dihydro-5-oxo-12-epi-LTB4 + H+ + NADPH  (mitochondria)
   MetaNetX MNXR205257

117. long-chain-fatty-acid-CoA ligase (6,7-dihydro-5-oxo-12-epi-LTB4), EC 6.2.1.3
   6,7-dihydro-5-oxo-12-epi-LTB4 + ATP + CoA → 5-oxo-12(S)-hydroxy-eicosa-(8E,10E,14Z)-trienoyl-CoA + AMP + PPi  (mitochondria)
   Genes: ACSL4 or ACSBG1 or ACSL3 or ACSBG2 or SLC27A2 or ACSL1 or ACSL6 or ACSL5
   Evidence: PMID 9784915
   MetaNetX MNXR103884

118. acyl-CoA oxidase (5-oxo-12(S)-hydroxy-eicosa-(8E,10E,14Z)-trienoyl-CoA), EC 1.3.3.6
   5-oxo-12(S)-hydroxy-eicosa-(8E,10E,14Z)-trienoyl-CoA + O2 → 5-oxo-12(S)-hydroxy-eicosa-(2E,8E,10E,14Z)-tetraenoyl-CoA + H2O2  (mitochondria)
   Genes: ACOX3 or ACOX1
   Evidence: PMID 7649996
   MetaNetX MNXR103880

119. hydroxyacyl-CoA dehydrogenase trifunctional multienzyme complex, EC 4.2.1.17
   5-oxo-12(S)-hydroxy-eicosa-(2E,8E,10E,14Z)-tetraenoyl-CoA + H2O → 3(S),12(S)-dihydroxy-5-oxo-eicosa-(8E,10E,14Z)-trienoyl-CoA  (mitochondria)
   Genes: HADHA
   Evidence: PMID 7649996
   MetaNetX MNXR103883

120. 3-hydroxyacyl-CoA dehydrogenase, EC 1.1.1.35, 1.1.1.211
   3(S),12(S)-dihydroxy-5-oxo-eicosa-(8E,10E,14Z)-trienoyl-CoA + NAD+ → 3,5-dioxo-12(S)-hydroxy-eicosa-(8E,10E,14Z)-trienoyl-CoA + H+ + NADH  (mitochondria)
   Genes: HSD17B10 and HADHA and HADH
   Evidence: PMID 7649996
   MetaNetX MNXR103879

121. acetyl-CoA C-acyltransferase, EC 2.3.1.16, 1.1.1.211
   3,5-dioxo-12(S)-hydroxy-eicosa-(8E,10E,14Z)-trienoyl-CoA + CoA → 3-oxo-10(S)-hydroxy-octadeca-(6E,8E,12Z)-trienoyl-CoA + acetyl-CoA  (mitochondria)
   Genes: HADHA and HADHB and ACAA2
   Evidence: PMID 7649996
   MetaNetX MNXR103881

122. palmitoyl-CoA hydrolase (3-oxo-10(S)-hydroxy-octadeca-(6E,8E,12Z)-trienoyl-CoA), EC 3.1.2.2
   3-oxo-10(S)-hydroxy-octadeca-(6E,8E,12Z)-trienoyl-CoA + H2O → 3-oxo-10(S)-hydroxy-octadeca-(6E,8E,12Z)-trienoate + CoA + H+  (mitochondria)
   Genes: ACOT7 or ACOT2 or BAAT or ACOT4 or ACOT1 or ACOT6
   Evidence: PMID 11673457
   MetaNetX MNXR103882

123. unspecific monooxygenase (5-oxo-(6E)-12-epi-LTB4), EC 1.14.14.1
   5-oxo-(6E)-12-epi-LTB4 + H+ + NADPH ⇌ 6,7-dihydro-5-oxo-12-epi-LTB4 + NADP+  (endoplasmic reticulum)
   Genes: CYP3A43 or CYP2D6 or CYP3A5 or CYP2E1 or CYP2J2 or CYP1B1 or CYP2C9 or CYP2C8 or CYP1A1 or CYP1A2 or CYP4B1 or CYP2U1 or CYP3A4 or CYP3A7 or CYP2C19 or CYP2S1 or CYP4F11 or CYP4Z1 or CYP4F12 or CYP4F8 or CYP2B6 or CYP2F1 or CYP2A13 or CYP2A7 or CYP2A6
   Evidence: PMID 9694844
   MetaNetX MNXR103870

124. long-chain-fatty-acid-CoA ligase (6,7-dihydro-5-oxo-12-epi-LTB4), EC 6.2.1.3
   6,7-dihydro-5-oxo-12-epi-LTB4 + ATP + CoA → 5-oxo-12(S)-hydroxy-eicosa-(8E,10E,14Z)-trienoyl-CoA + AMP + PPi  (endoplasmic reticulum)
   Genes: ACSL4 or ACSBG1 or ACSL3 or ACSBG2 or SLC27A2 or ACSL1 or ACSL6 or ACSL5
   Evidence: PMID 9784915
   MetaNetX MNXR103884

125. unspecific monooxygenase (5-oxo-(6E)-12-epi-LTB4), EC 1.14.14.1
   5-oxo-(6E)-12-epi-LTB4 + H+ + NADPH ⇌ 6,7-dihydro-5-oxo-12-epi-LTB4 + NADP+  (peroxisome)
   Genes: CYP3A43 or CYP2D6 or CYP3A5 or CYP2C18 or CYP2E1 or CYP2J2 or CYP1B1 or CYP2C8 or CYP1A1 or CYP1A2 or CYP4B1 or CYP2U1 or CYP3A4 or CYP3A7 or CYP2C19 or CYP2S1 or CYP4F11 or CYP4Z1 or CYP4F12 or CYP2B6 or CYP2F1 or CYP2A13 or CYP2A7 or CYP2A6
   Evidence: PMID 9694844
   MetaNetX MNXR103870

126. 6,7-dihydro-12-epi-LTB4 oxidation
   6,7-dihydro-12-epi-LTB4 + NADP+ ⇌ 6,7-dihydro-5-oxo-12-epi-LTB4 + H+ + NADPH  (peroxisome)
   MetaNetX MNXR205257

127. long-chain-fatty-acid-CoA ligase (6,7-dihydro-5-oxo-12-epi-LTB4), EC 6.2.1.3
   6,7-dihydro-5-oxo-12-epi-LTB4 + ATP + CoA → 5-oxo-12(S)-hydroxy-eicosa-(8E,10E,14Z)-trienoyl-CoA + AMP + PPi  (peroxisome)
   Genes: ACSL4 or ACSBG1 or ACSL3 or ACSBG2 or SLC27A2 or ACSL1 or ACSL6 or ACSL5
   Evidence: PMID 9784915
   MetaNetX MNXR103884

128. acyl-CoA oxidase 3, pristanoyl, EC 1.3.3.6
   5-oxo-12(S)-hydroxy-eicosa-(8E,10E,14Z)-trienoyl-CoA + FAD → 5-oxo-12(S)-hydroxy-eicosa-(2E,8E,10E,14Z)-tetraenoyl-CoA + FADH2  (peroxisome)
   Genes: ACOX3
   Evidence: PMID 7649996
   MetaNetX MNXR103880

129. enoyl-CoA hydratase (5-oxo-12(S)-hydroxy-eicosa-(2E,8E,10E,14Z)-tetraenoyl-CoA), EC 4.2.1.17
   5-oxo-12(S)-hydroxy-eicosa-(2E,8E,10E,14Z)-tetraenoyl-CoA + H2O → 3(S),12(S)-dihydroxy-5-oxo-eicosa-(8E,10E,14Z)-trienoyl-CoA  (peroxisome)
   Genes: HADHA and EHHADH and ECI1 and ECI2
   Evidence: PMID 7649996
   MetaNetX MNXR103883

130. 3-hydroxyacyl-CoA dehydrogenase, EC 1.1.1.35, 1.1.1.211
   3(S),12(S)-dihydroxy-5-oxo-eicosa-(8E,10E,14Z)-trienoyl-CoA + NAD+ → 3,5-dioxo-12(S)-hydroxy-eicosa-(8E,10E,14Z)-trienoyl-CoA + H+ + NADH  (peroxisome)
   Genes: ACAA1 and EHHADH and HSD17B4
   Evidence: PMID 7649996
   MetaNetX MNXR103879

131. acetyl-CoA C-acyltransferase, EC 2.3.1.16
   3,5-dioxo-12(S)-hydroxy-eicosa-(8E,10E,14Z)-trienoyl-CoA + CoA → 3-oxo-10(S)-hydroxy-octadeca-(6E,8E,12Z)-trienoyl-CoA + acetyl-CoA  (peroxisome)
   Genes: ACAA1 and MYO5B
   Evidence: PMID 7649996
   MetaNetX MNXR103881

132. palmitoyl-CoA hydrolase (3-oxo-10(S)-hydroxy-octadeca-(6E,8E,12Z)-trienoyl-CoA), EC 3.1.2.2
   3-oxo-10(S)-hydroxy-octadeca-(6E,8E,12Z)-trienoyl-CoA + H2O → 3-oxo-10(S)-hydroxy-octadeca-(6E,8E,12Z)-trienoate + CoA + H+  (peroxisome)
   Genes: ACOT7 or ACOT2 or BAAT or ACOT4 or ACOT1 or ACOT6
   Evidence: PMID 11673457
   MetaNetX MNXR103882

133. leukotriene-B4 20-monooxygenase (10,11-dihydro-LTB4), EC 1.14.14.94
   10,11-dihydro-LTB4 + H+ + NADPH + O2 → 20-OH-10,11-dihydro-LTB4 + H2O + NADP+  (endoplasmic reticulum)
   Genes: CYP4F11 or CYP4F22 or CYP4F2 or CYP4F8 or CYP4F3
   Evidence: PMID 9862787, 8244977

134. leukotriene-B4 20-monooxygenase (20-OH-10,11-dihydro-LTB4), EC 1.14.14.94
   20-OH-10,11-dihydro-LTB4 + H+ + NADPH + O2 → 10,11-dihydro-20-dihydroxy-LTB4 + H2O + NADP+  (endoplasmic reticulum)
   Genes: CYP4F11 or CYP4F22 or CYP4F2 or CYP4F8 or CYP4F3
   Evidence: PMID 9862787, 8244977
   MetaNetX MNXR143344

135. leukotriene-B4 20-monooxygenase (10,11-dihydro-20-dihydroxy-LTB4), EC 1.14.14.94
   10,11-dihydro-20-dihydroxy-LTB4 + H+ + NADPH + O2 → 10,11-dihydro-20-trihydroxy-LTB4 + H2O + NADP+  (endoplasmic reticulum)
   Genes: CYP4F11 or CYP4F22 or CYP4F2 or CYP4F8 or CYP4F3
   Evidence: PMID 9862787, 8244977
   MetaNetX MNXR143343

136. carbonyl reductase (NADPH) (20-COOH-10,11-dihydro-LTB4), EC 1.1.1.184
   20-COOH-10,11-dihydro-LTB4 + NADP+ → 20-COOH-LTB4 + H+ + NADPH  (mitochondria)
   Genes: DHRS4 or CBR1 or CBR3
   Evidence: PMID 9862787, 8847485
   MetaNetX MNXR103987

137. 20-COOH-LTB4 oxidation
   20-COOH-LTB4 + CoA + FAD + H2O + NAD+ → 18-COOH-LTB4 + acetyl-CoA + FADH2 + H+ + NADH  (mitochondria)

138. long-chain-fatty-acid-CoA ligase (20-COOH-LTB4), EC 6.2.1.3
   20-COOH-LTB4 + ATP + CoA → 20-CoA-20-oxo-LTB4 + AMP + PPi  (mitochondria)
   Genes: ACSL4 or ACSBG1 or ACSL3 or ACSBG2 or SLC27A2 or ACSL1 or ACSL6 or ACSL5
   Evidence: PMID 9784915
   MetaNetX MNXR103965

139. acyl-CoA oxidase (20-CoA-20-oxo-LTB4), EC 1.3.3.6
   20-CoA-20-oxo-LTB4 + O2 → (18E)-20-oxo-20-CoA-LTB4 + H2O2  (mitochondria)
   Genes: ACADVL or ACADL or ACAD9
   Evidence: PMID 12054595
   MetaNetX MNXR103964

140. hydroxyacyl-CoA dehydrogenase trifunctional multienzyme complex, EC 4.2.1.17
   (18E)-20-oxo-20-CoA-LTB4 + H2O → 20-CoA-20-oxo-18r-hydroxy-LTB4  (mitochondria)
   Genes: HADHA
   Evidence: PMID 12054595
   MetaNetX MNXR103966

141. 3-hydroxyacyl-CoA dehydrogenase (20-CoA-20-oxo-18r-hydroxy-LTB4), EC 1.1.1.35, 1.1.1.211
   20-CoA-20-oxo-18r-hydroxy-LTB4 + NAD+ → 18,20-dioxo-20-CoA-LTB4 + H+ + NADH  (mitochondria)
   Genes: HSD17B10 and HADHA and HADH
   Evidence: PMID 12054595
   MetaNetX MNXR103967

142. acetyl-CoA C-acyltransferase (18,20-dioxo-20-CoA-LTB4), EC 2.3.1.16, 1.1.1.211
   18,20-dioxo-20-CoA-LTB4 + CoA → 18-CoA-18-oxo-dinor-LTB4 + acetyl-CoA  (mitochondria)
   Genes: HADHA and HADHB and ACAA2
   Evidence: PMID 12054595
   MetaNetX MNXR206746

143. palmitoyl-CoA hydrolase (18-CoA-18-oxo-dinor-LTB4), EC 3.1.2.2
   18-CoA-18-oxo-dinor-LTB4 + H2O → CoA + H+ + omega-carboxy-trinor-LTB4  (mitochondria)
   Genes: ACOT7 or ACOT2 or BAAT or ACOT4 or ACOT1 or ACOT6
   Evidence: PMID 11673457
   MetaNetX MNXR103963

144. carbonyl reductase (NADPH) (20-COOH-10,11-dihydro-LTB4), EC 1.1.1.184
   20-COOH-10,11-dihydro-LTB4 + NADP+ → 20-COOH-LTB4 + H+ + NADPH  (peroxisome)
   Genes: DHRS4 or CBR1 or CBR3
   Evidence: PMID 9862787, 8847485
   MetaNetX MNXR103987

145. long-chain-fatty-acid-CoA ligase (20-COOH-LTB4), EC 6.2.1.3
   20-COOH-LTB4 + ATP + CoA → 20-CoA-20-oxo-LTB4 + AMP + PPi  (peroxisome)
   Genes: ACSL4 or ACSBG1 or ACSL3 or ACSBG2 or SLC27A2 or ACSL1 or ACSL6 or ACSL5
   Evidence: PMID 9784915
   MetaNetX MNXR103965

146. acyl-CoA oxidase (20-CoA-20-oxo-LTB4), EC 1.3.3.6
   20-CoA-20-oxo-LTB4 + FAD → (18E)-20-oxo-20-CoA-LTB4 + FADH2  (peroxisome)
   Genes: ACOX3 or ACOX1
   Evidence: PMID 12054595
   MetaNetX MNXR103964

147. enoyl-CoA hydratase ((18E)-20-oxo-20-CoA-LTB4), EC 4.2.1.17
   (18E)-20-oxo-20-CoA-LTB4 + H2O → 20-CoA-20-oxo-18r-hydroxy-LTB4  (peroxisome)
   Genes: HADHA and EHHADH and ECI1 and ECI2
   Evidence: PMID 12054595
   MetaNetX MNXR103966

148. 3-hydroxyacyl-CoA dehydrogenase (20-CoA-20-oxo-18r-hydroxy-LTB4), EC 1.1.1.35, 1.1.1.211
   20-CoA-20-oxo-18r-hydroxy-LTB4 + NAD+ → 18,20-dioxo-20-CoA-LTB4 + H+ + NADH  (peroxisome)
   Genes: ACAA1 and EHHADH and HSD17B4
   Evidence: PMID 12054595
   MetaNetX MNXR103967

149. acetyl-CoA C-acyltransferase (18,20-dioxo-20-CoA-LTB4), EC 2.3.1.16
   18,20-dioxo-20-CoA-LTB4 + CoA → 18-CoA-18-oxo-dinor-LTB4 + acetyl-CoA  (peroxisome)
   Genes: ACAA1 and MYO5B
   Evidence: PMID 12054595
   MetaNetX MNXR206746

150. palmitoyl-CoA hydrolase (18-CoA-18-oxo-dinor-LTB4), EC 3.1.2.2
   18-CoA-18-oxo-dinor-LTB4 + H2O → CoA + H+ + omega-carboxy-trinor-LTB4  (peroxisome)
   Genes: ACOT7 or ACOT2 or BAAT or ACOT4 or ACOT1 or ACOT6
   Evidence: PMID 11673457
   MetaNetX MNXR103963

151. long-chain-fatty-acid-CoA ligase (20-COOH-LTB4), EC 6.2.1.3
   20-COOH-LTB4 + ATP + CoA → 20-CoA-20-oxo-LTB4 + AMP + PPi  (endoplasmic reticulum)
   Genes: ACSL4 or ACSBG1 or ACSL3 or ACSBG2 or SLC27A2 or ACSL1 or ACSL6 or ACSL5
   Evidence: PMID 9784915
   MetaNetX MNXR103965

152. long-chain-fatty-acid-CoA ligase (10,11-dihydro-LTB4), EC 6.2.1.3
   10,11-dihydro-LTB4 + ATP + CoA → 10,11-dihydro-LTB4-CoA + AMP + PPi  (endoplasmic reticulum)
   Genes: ACSL4 or ACSBG1 or ACSL3 or ACSBG2 or SLC27A2 or ACSL1 or ACSL6 or ACSL5
   Evidence: PMID 9784915

153. leukotriene-E4 20-monooxygenase (leukotriene E4), EC 1.14.13.34
   H+ + leukotriene E4 + NADPH + O2 → 20-hydroxy-LTE4 + H2O + NADP+  (peroxisome)
   Evidence: PMID 12054595
   Rhea 24120; KEGG R04256; MetaNetX MNXR103956

154. alcohol dehydrogenase (20-hydroxy-LTE4), EC 1.1.1.1
   20-hydroxy-LTE4 + NAD+ → 20-oxo-LTE4 + H+ + NADH  (peroxisome)
   Genes: ADHFE1 or ADH6 or ADH1A or ADH7 or ADH5 or ADH4 or ADH1C
   Evidence: PMID 12054595
   MetaNetX MNXR103957

155. aldehyde dehydrogenase (NAD(+)) (20-oxo-LTE4), EC 1.2.1.3
   20-oxo-LTE4 + H2O + NAD+ → 20-COOH-LTE4 + 2 H+ + NADH  (peroxisome)
   Genes: ALDH3A2 or ALDH2 or ALDH1B1 or ALDH9A1 or ALDH7A1
   Evidence: PMID 12054595
   MetaNetX MNXR103958

156. long-chain-fatty-acid-CoA ligase (20-COOH-LTE4), EC 6.2.1.3
   20-COOH-LTE4 + ATP + CoA → 20-COOH-LTE4-CoA + AMP + PPi  (peroxisome)
   Genes: ACSL4 or ACSBG1 or ACSL3 or ACSBG2 or SLC27A2 or ACSL1 or ACSL6 or ACSL5
   Evidence: PMID 9784915
   MetaNetX MNXR103979

157. acyl-CoA oxidase (20-COOH-LTE4-CoA), EC 1.3.3.6
   20-COOH-LTE4-CoA + FAD → (18E)-20-oxo-20-CoA-LTE4 + FADH2  (peroxisome)
   Genes: ACOX3 or ACOX1
   Evidence: PMID 12054595
   MetaNetX MNXR103978

158. enoyl-CoA hydratase ((18E)-20-oxo-20-CoA-LTE4), EC 4.2.1.17
   (18E)-20-oxo-20-CoA-LTE4 + H2O → 18(R)-hydroxy-20-oxo-20-CoA-LTE4  (peroxisome)
   Genes: HADHA and EHHADH and ECI1 and ECI2
   Evidence: PMID 12054595
   MetaNetX MNXR103980

159. 3-hydroxyacyl-CoA dehydrogenase (18(R)-hydroxy-20-oxo-20-CoA-LTE4), EC 1.1.1.35, 1.1.1.211
   18(R)-hydroxy-20-oxo-20-CoA-LTE4 + NAD+ → 20-COOH-18-oxo-LTE4-CoA + H+ + NADH  (peroxisome)
   Genes: ACAA1 and EHHADH and HSD17B4
   Evidence: PMID 12054595, 12054595
   MetaNetX MNXR103974

160. acetyl-CoA C-acyltransferase (20-COOH-18-oxo-LTE4-CoA), EC 2.3.1.16
   20-COOH-18-oxo-LTE4-CoA + CoA → acetyl-CoA + omega-COOH-dinor-LTE4-CoA  (peroxisome)
   Genes: ACAA1 and MYO5B
   Evidence: PMID 12054595
   MetaNetX MNXR103977

161. palmitoyl-CoA hydrolase (18-COOH-LTE4), EC 3.1.2.2
   18-COOH-LTE4 + CoA + H+ ⇌ H2O + omega-COOH-dinor-LTE4-CoA  (peroxisome)
   Genes: ACOT7 or ACOT2 or BAAT or ACOT4 or ACOT1 or ACOT6
   Evidence: PMID 11673457
   MetaNetX MNXR103976

162. acyl-CoA oxidase (omega-COOH-dinor-LTE4-CoA), EC 1.3.3.6
   FAD + omega-COOH-dinor-LTE4-CoA → 18-COOH-(16E)-dinor-LTE5-CoA + FADH2  (peroxisome)
   Genes: ACAA1 or ACOX3 or ACOX1 or ACOX2
   Evidence: PMID 12054595
   MetaNetX MNXR103981

163. 2,4-dienoyl-CoA reductase (18-COOH-(15E)-dinor-LTE4-CoA), EC 1.3.1.34
   18-COOH-(15E)-dinor-LTE4-CoA + NADP+ ⇌ 18-COOH-(16E)-dinor-LTE5-CoA + H+ + NADPH  (peroxisome)
   Genes: DECR2
   Evidence: PMID 12054595
   MetaNetX MNXR103982

164. Delta(3)-Delta(2)-enoyl-CoA isomerase (16e-18-oxo-18-CoA-dinor-LTE4), EC 5.3.3.8
   16e-18-oxo-18-CoA-dinor-LTE4 ⇌ 18-COOH-(15E)-dinor-LTE4-CoA  (peroxisome)
   Genes: HADHA and EHHADH and ECI1 and ECI2
   Evidence: PMID 12054595

165. enoyl-CoA hydratase (16e-18-oxo-18-CoA-dinor-LTE4), EC 4.2.1.17
   16e-18-oxo-18-CoA-dinor-LTE4 + H2O → 16(S)-hydroxy-18-oxo-18-CoA-LTE4  (peroxisome)
   Genes: HADHA and EHHADH and ECI1 and ECI2
   Evidence: PMID 12054595
   MetaNetX MNXR103983

166. 3-hydroxyacyl-CoA dehydrogenase (16(S)-hydroxy-18-oxo-18-CoA-LTE4), EC 1.1.1.35, 1.1.1.211
   16(S)-hydroxy-18-oxo-18-CoA-LTE4 + NAD+ → 16,18-oxo-18-CoA-dinor-LTE4 + H+ + NADH  (peroxisome)
   Genes: ACAA1 and EHHADH and HSD17B4
   Evidence: PMID 12054595, 12054595
   MetaNetX MNXR103975

167. acetyl-CoA C-acyltransferase (16e-18-oxo-18-CoA-dinor-LTE4), EC 2.3.1.16
   16e-18-oxo-18-CoA-dinor-LTE4 + CoA + H2O → acetyl-CoA + 5 H+ + omega-COOH-tetranor-LTE3-CoA  (peroxisome)
   Genes: ACAA1 and MYO5B

168. choloyl-CoA hydrolase (omega-COOH-tetranor-LTE3-CoA), EC 3.1.2.27, 2.3.1.65
   H+ + H2O + omega-COOH-tetranor-LTE3-CoA → CoA + omega-COOH-tetranor-LTE3  (peroxisome)
   Genes: ACOT8 or BAAT

169. acyl-CoA oxidase (omega-COOH-tetranor-LTE3-CoA), EC 1.3.3.6
   FAD + 3 H+ + omega-COOH-tetranor-LTE3-CoA → (13E)-tetranor-16-oxo-16-CoA-LTE4 + FADH2  (peroxisome)
   Genes: ACOX3 or ACOX1

170. palmitoyl-CoA hydrolase ((13E)-tetranor-16-oxo-16-CoA-LTE4), EC 3.1.2.2
   (13E)-tetranor-16-oxo-16-CoA-LTE4 + H2O → (13E)-tetranor-16-carboxy-LTE4 + CoA + H+  (peroxisome)
   Genes: ACOT7 or ACOT2 or BAAT or ACOT4 or ACOT1 or ACOT6
   Evidence: PMID 11673457